Transport, Endoplasmic Reticular in Saccharomyces cerevisiae S288C
Subsystem of iND750_with_groups (cnapy-org/metabolic-pathway-maps), a genome-scale metabolic model of Saccharomyces cerevisiae S288C. It holds 10 reactions.

reaction | equation | compartment | EC | gene rule | PMID
Squalene 2 3 epoxide endoplamic reticular transport | S Squalene 2 3 epoxide [endoplasmic reticulum] <=> S Squalene 2 3 epoxide [cytosol] | several | - | - | -
H2O endoplasmic reticulum transport | H2O [cytosol] <=> H2O [endoplasmic reticulum] | several | - | - | -
Squalene endoplamic reticular transport | Squalene [cytosol] <=> Squalene [endoplasmic reticulum] | several | - | - | -
Ergosterol endoplasmic reticular transport | Ergosterol [endoplasmic reticulum] <=> Ergosterol [cytosol] | several | - | - | -
Dolichol phosphate endoplasmic reticular transport via proton symport | H+ [cytosol] + Dolichol phosphate [cytosol] <=> H+ [endoplasmic reticulum] + Dolichol phosphate [endoplasmic reticulum] | several | - | - | -
Glucose 6 phosphate endoplasmic reticular transport via diffusion | D-Glucose 6-phosphate [cytosol] <=> D-Glucose 6-phosphate [endoplasmic reticulum] | several | - | - | -
O2  transport  endoplasmic reticulum | O2 [cytosol] <=> O2 [endoplasmic reticulum] | several | - | - | -
Mannan endoplasmic reticulum transport via diffusion | Mannan [cytosol] <=> Mannan [endoplasmic reticulum] | several | - | - | -
6 phospho D glucono 1 5 lactone endoplasmic reticular transport via diffusion | 6-phospho-D-glucono-1,5-lactone [cytosol] <=> 6-phospho-D-glucono-1,5-lactone [endoplasmic reticulum] | several | - | - | -
Ergosta 5 6 22 24  28  tetraen 3beta ol endoplamic reticular transport | Ergosta 5 7 22 24 28 tetraen 3beta ol [cytosol] <=> Ergosta 5 7 22 24 28 tetraen 3beta ol [endoplasmic reticulum] | several | - | - | -